One subsystem of akk_GCF_023516715.1 (Zhangjyfree/fast-mic-manuscript), a genome-scale metabolic model of an organism or community that the file does not name: 5 reactions and 2 genes.

1. ATP:nicotinamide-nucleotide adenylyltransferase, EC 2.7.7.18
   ATP + Nicotinamide ribonucleotide <-> PPi + NAD  (cytosol)

2. Nicotinate-nucleotide:pyrophosphate phosphoribosyltransferase (carboxylating), EC 2.4.2.19
   H+ + PRPP + Quinolinate -> PPi + CO2 + Nicotinate ribonucleotide  (cytosol)
   Genes: NZ_JAMGSI010000002_1_34

3. ATP:nicotinamide-nucleotide adenylyltransferase, EC 2.7.7.18
   ATP + Nicotinate ribonucleotide <-> PPi + Deamido-NAD  (cytosol)

4. deamido-NAD+:ammonia ligase (AMP-forming), EC 6.3.5.1
   NH3 + ATP + Deamido-NAD -> PPi + 2 H+ + NAD + AMP  (cytosol)
   Genes: NZ_JAMGSI010000002_1_748

5. Deamido-NAD+:L-glutamine amido-ligase (AMP-forming), EC 6.3.5.1
   H2O + ATP + Deamido-NAD + L-Glutamine -> PPi + 2 H+ + NAD + AMP + L-Glutamate  (cytosol)
   Genes: NZ_JAMGSI010000002_1_748

Subsystem: NAD biosynthesis from 2-amino-3-carboxymuconate semialdehyde